Sulfur metabolism in Coxiella burnetii CbuK_Q154
Subsystem of 434924.5 (emmamglass/PATHGENN), a genome-scale metabolic model of Coxiella burnetii CbuK_Q154. It holds 4 reactions and 7 genes.
The model file names no subsystems; reactions are grouped by the subsystem or pathway that their identifiers have in BiGG, VMH, KEGG or MetaCyc, so a group may be only a fragment of its pathway.
Identifiers like apel:CA267_009740 are KEGG genes, often of other species, which seem to stand in for this genome's matching genes.

reaction | equation | compartment | EC | gene rule | PMID
thiosulfate:cyanide sulfurtranserase | HCN + H2S2O3 <=> Thiocyanate + H+ + Sulfite | cytosol | 2.8.1.1 | apel:CA267_009740 or cbu:CBU_0587 or frx:F7310_00590 | -
Phosphoadenylyl-Sulfate Reductase (Thioredoxin) | 3-phosphoadenylylsulfate + trdrd <=> Adenosine 3-5-bisphosphate + H+ + Sulfite + trdox | cytosol | 1.8.4.8 | cbc:CbuK_1461 | -
3'-Phospho-5'-Adenylyl Sulfate 3'-Phosphohydrolase | 3-phosphoadenylylsulfate + H2O => Phosphate + APS | cytosol | 3.1.3.7 | cbc:CbuK_1553 or cbd:CBUD_1466 | -
thiosulfate:6-decylubiquinone oxidoreductase | Decylubiquinone + 2 H2S2O3 <=> Decylubiquinol + Tetrathionate | cytosol | 1.8.5.2 | clg:Calag_1231 | -

Genes: apel:CA267_009740, cbu:CBU_0587, frx:F7310_00590, cbc:CbuK_1553, cbd:CBUD_1466, cbc:CbuK_1461, clg:Calag_1231